Cardiolipin Biosynthesis CL(14:0/14:1(11Z)/16:0/20:0) (SMP0007483, PW008341)

Organism: Saccharomyces cerevisiae
Category: Metabolite Pathway / Metabolic

Summary
The biosynthesis of cardiolipin (CL) begins in the endoplasmic reticulum. Glycerone phosphate interacts with an NADPH resulting in the release of NADP and glycerol 3-phosphate. Glycerol 3-phosphate reacts with glycerol-3-phosphate O-acyltransferase resulting in the release of 1-acyl-sn-glycerol 3-phosphate (lysophosphatidic acid or LysoPA). The resulting compound reacts with an acyl-CoA via lysophosphatidate acyltransferase, resulting in the release of a phosphatidic acid (PA or 1,2-diacyl-sn-glycerol 3-phosphate). Phosphatidic acid is transported to the mitochondrial outer membrane. Once in, it gets transported into the mitochondrial inner membrane. The phosphatidic acid reacts with cytidine triphosphate through a phosphatidate cytidyltransferase resulting in the release of a CDP-diacylglycerol (CDP-DG). The resulting compound reacts with a glycerol 3-phosphate through a CDP-diacylglycerol-glycerol-3-phosphate 3-phosphatidyltransferase resulting in the release of cytidine monophosphate and phosphatidylglycerophosphate (PGP). PGP reacts with phosphatidylglycerophosphatase GEP4 resulting in the release of phosphatidylglycerol (PG). PG reacts with a CDP-DG through a cardiolipin synthase resulting in the release of CL and cytidine monophosphate. Cardiolipin remodelling begins with the removal of an acyl chain to form 1-monolysocardiolipin (1-MLCL) via the lipase Cld1p. This is followed by the enzyme Taz1p transferring an acyl chain from a phospholipid (e.g. phosphatidylcholine) to reform cardiolipin.

Proteins
Glycerol-3-phosphate O-acyltransferase 2 (GPT2, P36148); Glycerol-3-phosphate O-acyltransferase 1 (SCT1, P32784); acyl-CoA:lyso-phospholipid acyltransferase (ALE1, Q08548); Probable 1-acyl-sn-glycerol-3-phosphate acyltransferase (SLC1, P33333); Lipase 4 (TGL4, P36165); Lysophosphatidic acid:oleoyl-CoA acyltransferase 1 (LOA1, Q06508); Lipase 5 (TGL5, Q12043); CDP-diacylglycerol--glycerol-3-phosphate 3-phosphatidyltransferase (PGS1, P25578); Phosphatidate cytidylyltransferase, mitochondrial (TAM41, P53230); Phosphatidylglycerophosphatase GEP4, mitochondrial (GEP4, P38812); Protein UPS1, mitochondrial (UPS1, Q05776); Mitochondrial distribution and morphology protein 34 (MDM34, P53083); Phosphatidate cytidylyltransferase (CDS1, P38221); Mitochondrial distribution and morphology protein 35 (MDM35, O60200); Maintenance of mitochondrial morphology protein 1 (MMM1, P41800); Mitochondrial distribution and morphology protein 10 (MDM10, P18409); Mitochondrial distribution and morphology protein 12 (MDM12, Q92328); Cardiolipin synthase (CMP-forming) (CRD1, Q07560); lipase Cldp1 (CENPK1137D_3078, N1P9W4); transacylase Taz1p (CENPK1137D_1833, N1NWI7)

Metabolites
(2E)-Hexadecenoyl-CoA; 1-MLCL(0:0/16:0/16:0/16:0); 1-palmitoylglycerol 3-phosphate; 2-MLCL(16:0/16:0/16:0/0:0); CDP-DG(14:0/14:1(11Z)); CDP-DG(16:0/20:0); CL(14:0/14:1(11Z)/16:0/20:0); Coenzyme A; Cytidine monophosphate; Cytidine triphosphate; Glycerol 3-phosphate; Glycerone phosphate; Hydrogen Ion; NADP; NADPH; PA(14:0/14:1(11Z)); PG(16:0/16:0); PGP(16:0/16:0); Palmityl-CoA; Phosphate; Pyrophosphate; Water

Reactions and transport
1. Hydrogen Ion + Glycerone phosphate + NADPH => NADP + Glycerol 3-phosphate
2. (2E)-Hexadecenoyl-CoA + Glycerol 3-phosphate => Coenzyme A + 1-palmitoylglycerol 3-phosphate; catalyst: Glycerol-3-phosphate O-acyltransferase (GPT2, SCT1)
3. Palmityl-CoA + 1-palmitoylglycerol 3-phosphate => Coenzyme A + PA(14:0/14:1(11Z)); catalyst: oleoyl-CoA: lysophosphatidate acyltransferase (LOA1, ALE1, TGL4, SLC1, TGL5)
4. Transport: PA(14:0/14:1(11Z)) [Mitochondrial Outer Membrane] => PA(14:0/14:1(11Z)) [Inner Membrane]; transporter: Ups1/Mdm35p heterodimer (UPS1, MDM35)
5. Transport: PA(14:0/14:1(11Z)) [Endoplasmic Reticulum] => PA(14:0/14:1(11Z)) [Mitochondrial Outer Membrane]; transporter: ERMES COMPLEX (MMM1, MDM12, MDM10, MDM34)
6. PA(14:0/14:1(11Z)) + Cytidine triphosphate + Hydrogen Ion => CDP-DG(14:0/14:1(11Z)) + Pyrophosphate; catalyst: Phosphatidate cytidylyltransferase (CDS1, TAM41); EC 2.7.7.41
7. CDP-DG(14:0/14:1(11Z)) + Glycerol 3-phosphate => Cytidine monophosphate + PGP(16:0/16:0) + Hydrogen Ion; catalyst: CDP-diacylglycerol--glycerol-3-phosphate 3-phosphatidyltransferase (PGS1); EC 2.7.8.5
8. Water + PGP(16:0/16:0) => PG(16:0/16:0) + Phosphate; catalyst: Phosphatidylglycerophosphatase GEP4, mitochondrial (GEP4); EC 3.1.3.27
9. PG(16:0/16:0) + CDP-DG(16:0/20:0) => Cytidine monophosphate + CL(14:0/14:1(11Z)/16:0/20:0) + Hydrogen Ion; catalyst: Cardiolipin synthase (CMP-forming) (CRD1); EC 2.7.8.41
10. CL(14:0/14:1(11Z)/16:0/20:0) => CL(14:0/14:1(11Z)/16:0/20:0) (the change is not specified)
11. CL(14:0/14:1(11Z)/16:0/20:0) => 1-MLCL(0:0/16:0/16:0/16:0); catalyst: lipase Cldp1 (CENPK1137D_3078)
12. 1-MLCL(0:0/16:0/16:0/16:0) => 2-MLCL(16:0/16:0/16:0/0:0)
13. 2-MLCL(16:0/16:0/16:0/0:0) => 2-MLCL(16:0/16:0/16:0/0:0) (the change is not specified)
14. 2-MLCL(16:0/16:0/16:0/0:0) => CL(14:0/14:1(11Z)/16:0/20:0); catalyst: transacylase Taz1p (CENPK1137D_1833)

References
PMID 8196651, PMID 7961476, PMID 15210723, PMID 7476212, PMID 8789261, PMID 9169874, PMID 11544256, PMID 8196765, PMID 24374639, PMID 7608137, PMID 1332308, PMID 8972579, PMID 8203164